Peptidoglycan biosynthesis in Campylobacter jejuni subsp. jejuni 81116
Subsystem of 407148.6 (emmamglass/Bacterial_Pathogens_GENRE_Database), a genome-scale metabolic model of Campylobacter jejuni subsp. jejuni 81116. It holds 7 reactions and 12 genes.
The model file names no subsystems; reactions are grouped by the subsystem or pathway that their identifiers have in BiGG, VMH, KEGG or MetaCyc, so a group may be only a fragment of its pathway.
Identifiers like cpy:Cphy_1337 are KEGG genes, often of other species, which seem to stand in for this genome's matching genes.

1. [Poly-N-Acetyl-D-Glucosaminyl-(1->4)-(N-Acetyl-D-Muramoylpentapeptide)]-Diphosphoundecaprenol:[N-Acetyl-D-Glucosaminyl-(1->4)-N-Acetyl-D-Muramoylpentapeptide]-Diphosphoundecaprenol Polysaccharidetransferase (rxn06718_c), EC 2.4.1.129
   Bactoprenyl diphosphate => Undecaprenyl-diphospho-N-acetylmuramoyl--N-acetylglucosamine-L-ala-D-glu-meso-2-6-diaminopimeloyl-D-ala-D-ala  (cytosol)
   Genes: cpy:Cphy_1337 or clb:Clo1100_0736 or aoe:Clos_2576 or abac:LuPra_04387

2. Udp-N-Acetyl-D-Glucosamine:Undecaprenyl-Diphospho-N-Acetylmuramoyl-L-Alanyl-Gamma-D-Glutamyl-Meso-2,6-Diaminopimeloyl-D-Alanyl-D-Alanine 4-Beta-N-Acetylglucosaminlytransferase (rxn03408_c), EC 2.4.1.227
   Undecaprenyl-diphospho-N-acetylmuramoyl-L-alanyl-D-glutamyl-meso-2-6-diaminopimeloyl-D-alanyl-D-alanine + UDP-N-acetylglucosamine <=> Undecaprenyl-diphospho-N-acetylmuramoyl--N-acetylglucosamine-L-ala-D-glu-meso-2-6-diaminopimeloyl-D-ala-D-ala + UDP  (cytosol)
   Genes: lxy:O159_16300 or cju:C8J_0976

3. Udp-N-Acetylmuramoyl-L-Alanyl-D-Glutamyl-L-Lysine:Alanyl-D-Alanine Ligase (Adp-Forming) (rxn03140_c), EC 6.3.2.10
   UDP-N-acetylmuramoyl-L-alanyl-D-glutamyl-L-lysine + ATP + Ala-Ala <=> UDP-N-acetylmuramoyl-L-alanyl-D-glutamyl-L-lysyl-D-alanyl-D-alanine + ADP + Phosphate + H+  (cytosol)
   Genes: kim:G3T16_04170 or cju:C8J_0746 or hmo:HM1_1592

4. Undecaprenyl-diphosphate phosphohydrolase (rxn03901_c), EC 3.6.1.27
   Bactoprenyl diphosphate + H2O => Phosphate + 2 H+ + Undecaprenylphosphate  (cytosol)
   Genes: psed:DM292_00360 or cju:C8J_0194

5. Udpmurac(Oyl-L-Ala-D-Gamma-Glu-L-Lys-D-Ala-D-Ala):Undecaprenyl-Phosphate Phospho-N-Acetylmuramoyl-Pentapeptide-Transferase (rxn03903_c), EC 2.7.8.13
   Undecaprenylphosphate + UDPMurAc(oyl-L-Ala-D-gamma-Glu-L-Lys-D-Ala-D-Ala) <=> MurAc(oyl-L-Ala-D-gamma-Glu-L-Lys-D-Ala-D-Ala)-diphospho- undecaprenol + UMP  (cytosol)
   Genes: cju:C8J_0408

6. Udp-N-Acetylmuramoyl-L-Alanyl-Gamma-D-Glutamyl-Meso-2,6-Diaminopimeloyl-D-Alanyl-D-Alanine:Undecaprenyl-Phosphate Phospho-N-Acetylmuramoyl-Pentapeptide-Transferase (rxn03904_c), EC 2.7.8.13
   Undecaprenylphosphate + UDP-N-acetylmuramoyl-L-alanyl-D-glutamyl-6-carboxy-L-lysyl-D-alanyl- D-alanine <=> Undecaprenyl-diphospho-N-acetylmuramoyl-L-alanyl-D-glutamyl-meso-2-6-diaminopimeloyl-D-alanyl-D-alanine + UMP  (cytosol)
   Genes: cju:C8J_0408

7. Udp-N-Acetyl-D-Glucosamine:N-Acetyl-Alpha-D-Muramyl(Oyl-L-Ala-Gamma-D-Glu-L-Lys-D-Ala-D-Ala)-Diphosphoundecaprenol 4-Beta-N-Acetylglucosaminlytransferase (rxn03933_c), EC 2.4.1.227
   UDP-N-acetylglucosamine + MurAc(oyl-L-Ala-D-gamma-Glu-L-Lys-D-Ala-D-Ala)-diphospho- undecaprenol <=> Undecaprenyl-diphospho-N-acetylmuramoyl-(N-acetylglucosamine)-L-alanyl-gamma-D-glutamyl-L-lysyl-D-alanyl-D-alanine + UDP  (cytosol)
   Genes: lxy:O159_16300 or cju:C8J_0976